Path2Models BMID000000141611: Glyoxylate and dicarboxylate metabolism
Organism: Xanthomonas oryzae pv. oryzae (strain KACC10331 / KXO85)
16 reactions and 26 genes.
The model assigns no subsystems; reactions are grouped by the KEGG pathway of their KEGG reaction, so a group may be only a fragment of its pathway. Arrows are two-way because the pipeline did not curate directions.

- H2O + cis-aconitate(3-) <-> isocitrate(3-) in the intracellular. isocitrate hydro-lyase (cis-aconitate-forming) (EC 4.2.1.3), encoded by XOO0894 or XOO2862 or XOO2865.
- H2O + cis-aconitate(3-) <-> citrate in the intracellular. citrate hydro-lyase (cis-aconitate-forming) (EC 4.2.1.3, 4.2.1.4), encoded by XOO0894 or XOO2862 or XOO2865.
- H2O + acetyl-CoA(4-) + oxaloacetate <-> H(+) + CoA + citrate in the intracellular. acetyl-CoA:oxaloacetate C-acetyltransferase (thioester-hydrolysing) (EC 2.3.3.1, 2.3.3.3, 4.1.3.7), encoded by XOO1154.
- CoA + acetoacetyl-CoA(4-) <-> 2 acetyl-CoA(4-) in the intracellular. Acetyl-CoA:acetyl-CoA C-acetyltransferase (EC 2.3.1.16, 2.3.1.9), encoded by XOO1881 or XOO4084.
- H(+) + L-glutamine zwitterion + ADP + phosphate <-> NH4(+) + ATP + L-glutamate in the intracellular. L-Glutamate:ammonia ligase (ADP-forming) (EC 6.3.1.2), encoded by XOO1387 or XOO2782 or XOO2785 or XOO4488.
- glycine + (6S)-5,6,7,8-tetrahydrofolate + NAD(+) <-> NADH(2-) + CO(2) + NH4(+) + (6R)-5,10-methylenetetrahydrofolate in the intracellular. glycine synthase (EC 1.4.4.2, 1.8.1.4, 2.1.2.10), encoded by XOO1795 or XOO1794.
- (6R)-5,10-methylenetetrahydrofolate + H2O + glycine <-> L-serine + (6S)-5,6,7,8-tetrahydrofolate in the intracellular. 5,10-Methylenetetrahydrofolate:glycine hydroxymethyltransferase (EC 2.1.2.1), encoded by XOO3860 or XOO1794.
- L-serine + glyoxylate <-> glycine + 3-hydroxypyruvate in the intracellular. L-Serine:glyoxylate aminotransferase (EC 2.6.1.45), encoded by XOO3860.
- H2O + 10-formyltetrahydrofolate(2-) <-> H(+) + formate + (6S)-5,6,7,8-tetrahydrofolate in the intracellular. 10-Formyltetrahydrofolate amidohydrolase (EC 3.5.1.10), encoded by XOO4342.
- H(+) + NADH(2-) + oxaloacetate <-> NAD(+) + (S)-malate in the intracellular. (S)-malate:NAD+ oxidoreductase (EC 1.1.1.299, 1.1.1.37, 1.1.1.38), encoded by XOO0971.
- H(+) + 3-phospho-D-glycerate + ADP <-> D-glycerate + ATP in the intracellular. ATP:(R)-glycerate 3-phosphotransferase (EC 2.7.1.31), encoded by XOO4620.
- pyruvate + glyoxylate <-> 4-hydroxy-2-oxoglutarate(2-) in the intracellular. 4-hydroxy-2-oxoglutarate glyoxylate-lyase (pyruvate-forming) (EC 4.1.1.3, 4.1.2.14, 4.1.3.16), encoded by XOO2319.
- H2O + 2-phosphonatoglycolate(3-) <-> glycolate + phosphate in the intracellular. 2-Phosphoglycolate phosphohydrolase (EC 3.1.3.18), encoded by XOO0764 or XOO2701 or XOO3414.
- H(+) + acetoacetyl-CoA(4-) + NADPH <-> (R)-3-hydroxybutanoyl-CoA(4-) + NADP(+) in the intracellular. (R)-3-Hydroxybutanoyl-CoA:NADP+ oxidoreductase (EC 1.1.1.36), encoded by XOO1102 or XOO2728.
- H2O + crotonoyl-CoA(4-) <-> (R)-3-hydroxybutanoyl-CoA(4-) in the intracellular. (3R)-3-Hydroxybutanoyl-CoA hydro-lyase (EC 1.1.1.36, 4.2.1.55), encoded by XOO2452.
- 2 H2O + dioxygen <-> 2 hydrogen peroxide in the intracellular. hydrogen-peroxide:hydrogen-peroxide oxidoreductase (EC 1.11.1.21, 1.11.1.6), encoded by XOO0417 or XOO0447 or XOO3423.